trans-caffeate degradation (aerobic) in an organism or community that the file does not name
Subsystem of gapseq_com (YunliEricHsieh/IMIC), a genome-scale metabolic model of an organism or community that the file does not name. It holds 3 reactions and 6 genes.
The model file names no subsystems; reactions are grouped by the subsystem or pathway that their identifiers have in BiGG, VMH, KEGG or MetaCyc, so a group may be only a fragment of its pathway.

1. vanillin:NAD oxidoreductase (MNXR105208_c8)
   Vanillin-c0 + NAD-c0 + H2O-c0 → 2 H+-c0 + NADH-c0 + Vanillate-c0  (c 8)
   Genes: HLX50_10095

2. Vanillin: NAD oxidoreductase (34dhbald) (MNXR195380_c8_r)
   H+-c0 + NADH-c0 + Protocatechuate-c0 → Protocatechualdehyde-c0 + NAD-c0 + H2O-c0  (c 8)
   Genes: HLX50_08055

3. Vanillin: NAD oxidoreductase (34dhbald) (MNXR195380_c8)
   Protocatechualdehyde-c0 + NAD-c0 + H2O-c0 → H+-c0 + NADH-c0 + Protocatechuate-c0  (c 8)
   Genes: HLX50_09775 or HLX50_10420 or HLX50_18945 or HLX50_19225